One subsystem of EMBL GEMs Brevibacterium ravenspurgense 5401308 CCUG 53855, a genome-scale metabolic model of Brevibacterium ravenspurgense 5401308 CCUG 53855: 49 reactions and 40 genes.
The model file names no subsystems; reactions are grouped by the subsystem or pathway that their identifiers have in BiGG, VMH, KEGG or MetaCyc, so a group may be only a fragment of its pathway.

1. 2 Phosphoglycolate transport inout via proton symport
   H+ [extracellular space] + 2-Phosphoglycolate [extracellular space] <=> 2-Phosphoglycolate [cytosol] + H+ [cytosol]

2. 6 Phospho D gluconate transport inout via proton symport
   H+ [extracellular space] + 6-Phospho-D-gluconate [extracellular space] <=> 6-Phospho-D-gluconate [cytosol] + H+ [cytosol]

3. ACYSBMNt
   Acetyl-cystine-bimane [cytosol] <=> Acetyl-cystine-bimane [extracellular space]

4. L asparagine reversible transport via proton symport
   L-Asparagine [extracellular space] + H+ [extracellular space] <=> L-Asparagine [cytosol] + H+ [cytosol]

5. Beta Alanine transport in via proton symport
   Beta-Alanine [extracellular space] + H+ [extracellular space] => Beta-Alanine [cytosol] + H+ [cytosol]
   Genes: WP_019175783.1

6. BMNt
   Bimane [cytosol] <=> Bimane [extracellular space]

7. R R  butanediol transport
   R R 2 3 Butanediol [cytosol] <=> R R 2 3 Butanediol [extracellular space]

8. Cadmium transport out via ABC system, EC 3.6.3.46
   ATP [cytosol] + Cadmium [cytosol] + H2O [cytosol] => ADP [cytosol] + H+ [cytosol] + Phosphate [cytosol] + Cadmium [extracellular space]
   Genes: WP_019174148.1 or WP_026022817.1

9. Cadminum transport out via antiport
   Cadmium [cytosol] + H+ [extracellular space] + Potassium [extracellular space] => H+ [cytosol] + Potassium [cytosol] + Cadmium [extracellular space]
   Genes: WP_019175364.1

10. Citrate transport in via Ni complex
   Citrate [extracellular space] + H+ [extracellular space] + Nickel [extracellular space] => Citrate [cytosol] + H+ [cytosol] + Nickel [cytosol]

11. CMP transport inout via proton symport
   CMP [extracellular space] + H+ [extracellular space] <=> CMP [cytosol] + H+ [cytosol]

12. Cobalt (Co+2) transport via diffusion (extracellular to cytoplasm)
   Co2+ [cytosol] <=> Co2+ [extracellular space]
   Genes: WP_019175872.1

13. Cytidine transport in via proton symport
   Cytidine [extracellular space] + H+ [extracellular space] => Cytidine [cytosol] + H+ [cytosol]

14. Diacetyl transport out via proton antiport
   H+ [extracellular space] + Diacetyl [cytosol] => H+ [cytosol] + Diacetyl [extracellular space]

15. D-alanine transport via proton symport
   D-Alanine [extracellular space] + H+ [extracellular space] <=> D-Alanine [cytosol] + H+ [cytosol]
   Genes: WP_019174155.1 or WP_019174327.1

16. D-serine transport via proton symport
   H+ [extracellular space] + D-Serine [extracellular space] <=> H+ [cytosol] + D-Serine [cytosol]
   Genes: WP_019174155.1

17. Fumarate reversible transport via symport
   Fumarate [extracellular space] + H+ [extracellular space] <=> Fumarate [cytosol] + H+ [cytosol]
   Genes: WP_019175531.1

18. D gluconate transport via proton symport
   H+ [extracellular space] + D Gluconate [extracellular space] => H+ [cytosol] + D Gluconate [cytosol]
   Genes: WP_019174096.1

19. D-gluconate transport via proton symport, reversible
   D-Gluconate [extracellular space] + H+ [extracellular space] <=> D-Gluconate [cytosol] + H+ [cytosol]
   Genes: WP_019174096.1

20. L-glutamine transport via ABC system, EC 3.6.3.21
   ATP [cytosol] + H2O [cytosol] + L-Glutamine [extracellular space] => ADP [cytosol] + L-Glutamine [cytosol] + H+ [cytosol] + Phosphate [cytosol]

21. L-glutamate transport via ABC system, EC 3.6.3.21
   ATP [cytosol] + H2O [cytosol] + L-Glutamate [extracellular space] => ADP [cytosol] + L-Glutamate [cytosol] + H+ [cytosol] + Phosphate [cytosol]
   Genes: WP_019175860.1 and WP_081499795.1

22. Glycine betaine transport via ABC system
   ATP [cytosol] + H2O [cytosol] + Glycine betaine [extracellular space] => ADP [cytosol] + Glycine betaine [cytosol] + H+ [cytosol] + Phosphate [cytosol]
   Genes: WP_019174019.1 and WP_019174021.1 and WP_026022638.1

23. Glycine betaine transport via proton symport, reversible
   Glycine betaine [extracellular space] + H+ [extracellular space] <=> Glycine betaine [cytosol] + H+ [cytosol]
   Genes: WP_019174560.1

24. Mercury transport
   Hg2+ [extracellular space] <=> Hg2+ [cytosol]
   Genes: WP_019174271.1

25. L histidine reversible transport via proton symport
   H+ [extracellular space] + L-Histidine [extracellular space] <=> H+ [cytosol] + L-Histidine [cytosol]
   Genes: WP_019174163.1 or WP_019174356.1

26. L isoleucine reversible transport via proton symport
   H+ [extracellular space] + L-Isoleucine [extracellular space] <=> H+ [cytosol] + L-Isoleucine [cytosol]
   Genes: WP_019174329.1

27. Inositol transport in via proton symport
   H+ [extracellular space] + Myo-Inositol [extracellular space] <=> H+ [cytosol] + Myo-Inositol [cytosol]

28. L leucine reversible transport via proton symport
   H+ [extracellular space] + L-Leucine [extracellular space] <=> H+ [cytosol] + L-Leucine [cytosol]
   Genes: WP_019174329.1

29. L malate reversible transport via proton symport
   H+ [extracellular space] + L-Malate [extracellular space] <=> H+ [cytosol] + L-Malate [cytosol]
   Genes: WP_019175531.1

30. L-methionine transport via ABC system
   ATP [cytosol] + H2O [cytosol] + L-Methionine [extracellular space] => ADP [cytosol] + H+ [cytosol] + L-Methionine [cytosol] + Phosphate [cytosol]
   Genes: (WP_019175925.1 and WP_019175927.1 and WP_019176077.1) or (WP_019175927.1 and WP_019176029.1 and WP_019176077.1)

31. Magnesium transport in/out via permease (no H+)
   Magnesium [extracellular space] => Magnesium [cytosol]
   Genes: WP_019175872.1

32. Manganese transport via ABC system, EC 3.6.3.35
   ATP [cytosol] + H2O [cytosol] + Mn2+ [extracellular space] => ADP [cytosol] + H+ [cytosol] + Mn2+ [cytosol] + Phosphate [cytosol]
   Genes: WP_019174457.1 or (WP_019175376.1 and WP_019175818.1 and WP_019175825.1 and WP_081499764.1)

33. Manganese transport in via proton symport
   H+ [extracellular space] + Mn2+ [extracellular space] => H+ [cytosol] + Mn2+ [cytosol]
   Genes: WP_019174534.1 or WP_019175339.1

34. Sodium proton antiporter (H:NA is 2)
   Sodium [cytosol] + 2 H+ [extracellular space] => 2 H+ [cytosol] + Sodium [extracellular space]
   Genes: WP_081499752.1

35. Phosphate transport via ABC system, EC 3.6.3.27
   ATP [cytosol] + H2O [cytosol] + Phosphate [extracellular space] => ADP [cytosol] + H+ [cytosol] + 2 Phosphate [cytosol]
   Genes: WP_019175816.1

36. L-proline transport via ABC system
   ATP [cytosol] + H2O [cytosol] + L-Proline [extracellular space] => ADP [cytosol] + H+ [cytosol] + Phosphate [cytosol] + L-Proline [cytosol]
   Genes: WP_019174019.1 and WP_019174021.1 and WP_026022638.1

37. SKMt2
   H+ [extracellular space] + Shikimate [extracellular space] <=> H+ [cytosol] + Shikimate [cytosol]
   Genes: WP_019174343.1

38. Sulfate transport in via proton symport
   H+ [extracellular space] + Sulfate [extracellular space] => H+ [cytosol] + Sulfate [cytosol]
   Genes: WP_019174258.1 or WP_019174278.1

39. Spermidine transport via ABC system, EC 3.6.3.31
   ATP [cytosol] + H2O [cytosol] + Spermidine [extracellular space] => ADP [cytosol] + H+ [cytosol] + Phosphate [cytosol] + Spermidine [cytosol]

40. Spermidine transport in via proton symport
   H+ [periplasm] + Spermidine [periplasm] => H+ [cytosol] + Spermidine [cytosol]

41. Thymidine transport in via proton symport
   H+ [extracellular space] + Thymidine [extracellular space] => H+ [cytosol] + Thymidine [cytosol]

42. Thymine transport inout via proton symport
   H+ [extracellular space] + Thymine [extracellular space] <=> H+ [cytosol] + Thymine [cytosol]

43. L threonine reversible transport via proton symport
   H+ [extracellular space] + L-Threonine [extracellular space] <=> H+ [cytosol] + L-Threonine [cytosol]
   Genes: WP_050992933.1

44. Uracil transport in via proton symport
   H+ [extracellular space] + Uracil [extracellular space] => H+ [cytosol] + Uracil [cytosol]
   Genes: WP_019174886.1

45. L valine reversible transport via proton symport
   H+ [extracellular space] + L-Valine [extracellular space] <=> H+ [cytosol] + L-Valine [cytosol]
   Genes: WP_019174329.1

46. Copper transport via ABC system, EC 3.6.3.4
   ATP [cytosol] + H2O [cytosol] + Cu2+ [extracellular space] => ADP [cytosol] + Cu2+ [cytosol] + H+ [cytosol] + Phosphate [cytosol]
   Genes: WP_019174270.1

47. Copper export via ATPase, EC 3.6.3.4
   ATP [cytosol] + Cu2+ [cytosol] + H2O [cytosol] => ADP [cytosol] + H+ [cytosol] + Phosphate [cytosol] + Cu2+ [extracellular space]
   Genes: WP_019174270.1 or WP_026022722.1 or WP_040377040.1

48. Zinc transport out via antiport
   Zinc [cytosol] + H+ [extracellular space] + Potassium [extracellular space] => H+ [cytosol] + Potassium [cytosol] + Zinc [extracellular space]
   Genes: WP_019175364.1

49. Zinc transport via ABC system, EC 3.6.3.5
   ATP [cytosol] + H2O [cytosol] + Zinc [extracellular space] => ADP [cytosol] + H+ [cytosol] + Phosphate [cytosol] + Zinc [cytosol]
   Genes: WP_019174457.1

Subsystem: Transport